One subsystem of filtered-Reactions.tbl (DriesClose/Validation-PaRMMoSaHN), a genome-scale metabolic model of an organism or community that the file does not name: 3 reactions and 1 gene.

1. 5,6-Dihydrouracil:NADP+ oxidoreductase, EC 1.3.1.2
   NADP + Hydrouracil <=> H+ + NADPH + Uracil  (cytosol)
   Genes: EABAIN_06905
   KEGG R00978; MetaNetX MNXR97814

2. 5,6-Dihydrothymine:NADP+ oxidoreductase, EC 1.3.1.2
   NADP + Dihydrothymine <=> H+ + NADPH + Thymine  (cytosol)
   Genes: EABAIN_06905
   MetaNetX MNXR97815

3. 5,6-dihydro-5-fluorouracil:NADP+ 5-oxidoreductase, EC 1.3.1.2
   H+ + NADPH + 5-FU <=> NADP + 5-Fluorodihydrouracil  (cytosol)
   Genes: EABAIN_06905
   KEGG R08226; MetaNetX MNXR95070

Subsystem: uracil degradation I (reductive)